Pathway: Glyoxylate and dicarboxylate metabolism - Brucella abortus bv. 9 C68
KEGG pathway babu00630
Organism: Brucella abortus bv. 9 C68 (Prokaryotes > Bacteria > Alphaproteobacteria > Brucella)
Derived from the reference map by orthology, which does not show that the pathway is active here.
Class: Metabolism > Carbohydrate metabolism

## Glyoxylate cycle (module M00012, complete in this genome)
1) Acetyl-CoA + Oxaloacetate <=> Citrate. Citrate + CoA <=> Acetyl-CoA + H2O + Oxaloacetate (R00351, EC 2.3.3.1). Catalysed by citrate synthase: gltA (DK53_1136).
2) Citrate <=> cis-Aconitate. Citrate <=> cis-Aconitate + H2O (R01325, EC 4.2.1.3). Catalysed by aconitate hydratase: acnA (DK53_107).
3) cis-Aconitate <=> Isocitrate. Isocitrate <=> cis-Aconitate + H2O (R01900, EC 4.2.1.3). Catalysed by aconitate hydratase: acnA.
4) Isocitrate => Glyoxylate. Isocitrate <=> Succinate + Glyoxylate (R00479, EC 4.1.3.1). Catalysed by isocitrate/methylisocitrate lyase: aceA (DK53_1565).
5) Acetyl-CoA + Glyoxylate <=> (S)-Malate. (S)-Malate + CoA <=> Acetyl-CoA + H2O + Glyoxylate (R00472, EC 2.3.3.9). Catalysed by malate synthase: glcB (DK53_1601).
6) (S)-Malate <=> Oxaloacetate. (S)-Malate + NAD+ <=> Oxaloacetate + NADH + H+ (R00342, EC 1.1.1.37). Catalysed by malate dehydrogenase: mdh (DK53_1854).

## Propanoyl-CoA metabolism, propanoyl-CoA => succinyl-CoA (module M00741, complete in this genome)
1) Propanoyl-CoA => (S)-Methylmalonyl-CoA. ATP + Propanoyl-CoA + HCO3- <=> ADP + Orthophosphate + (S)-Methylmalonyl-CoA (R01859, EC 6.4.1.3). Catalysed by propionyl-CoA carboxylase alpha subunit: pccA (DK53_1173); propionyl-CoA carboxylase beta subunit: pccB (DK53_1172).
2) (S)-Methylmalonyl-CoA => (R)-Methylmalonyl-CoA. (R)-Methylmalonyl-CoA <=> (S)-Methylmalonyl-CoA (R02765, EC 5.1.99.1). Catalysed by methylmalonyl-CoA/ethylmalonyl-CoA epimerase: mce (DK53_819).
3) (R)-Methylmalonyl-CoA <=> Succinyl-CoA (R00833, EC 5.4.99.2). Catalysed by methylmalonyl-CoA mutase: DK53_1175.

## Further reactions
- Acetyl-CoA => Acetoacetyl-CoA. 2 Acetyl-CoA <=> CoA + Acetoacetyl-CoA (R00238, EC 2.3.1.9). Catalysed by acetyl-CoA C-acetyltransferase: DK53_2752, phbA (DK53_1709), DK53_2433.
- (2S)-Ethylmalonyl-CoA <=> (2R)-Ethylmalonyl-CoA (R09979, EC 5.1.99.1). Catalysed by methylmalonyl-CoA/ethylmalonyl-CoA epimerase: mce.
- 2-Phosphoglycolate => Glycolate. 2-Phosphoglycolate + H2O <=> Glycolate + Orthophosphate (R01334, EC 3.1.3.18). Catalysed by phosphoglycolate phosphatase: DK53_329, DK53_990, gph (DK53_996).
- Glycolate + Oxygen <=> Glyoxylate + Hydrogen peroxide (R00475, EC 1.1.3.15). Catalysed by glycolate dehydrogenase FAD-linked subunit: DK53_2963; glycolate dehydrogenase FAD-binding subunit: DK53_2962; glycolate dehydrogenase iron-sulfur subunit: DK53_2961.
- Hydrogen peroxide => Oxygen. 2 Hydrogen peroxide <=> Oxygen + 2 H2O (R00009, EC 1.11.1.6). Catalysed by catalase: katA (DK53_2806).
- Glycine => L-Serine. 5,10-Methylenetetrahydrofolate + Glycine + H2O <=> Tetrahydrofolate + L-Serine (R00945, EC 2.1.2.1). Catalysed by glycine hydroxymethyltransferase: DK53_766.
- Hydroxypyruvate => D-Glycerate. D-Glycerate + NAD+ <=> Hydroxypyruvate + NADH + H+ (R01388, EC 1.1.1.26, 1.1.1.81). Catalysed by glyoxylate reductase: DK53_10; glyoxylate/hydroxypyruvate reductase: DK53_23.
- Hydroxypyruvate => D-Glycerate. D-Glycerate + NADP+ <=> Hydroxypyruvate + NADPH + H+ (R01392, EC 1.1.1.79, 1.1.1.81). Catalysed by glyoxylate/hydroxypyruvate reductase: DK53_23.
- Glycine => Ammonia. Glycine + Tetrahydrofolate + NAD+ <=> 5,10-Methylenetetrahydrofolate + Ammonia + CO2 + NADH + H+ (R01221, EC 1.4.1.27). Catalysed by glycine cleavage system P protein (glycine dehydrogenase): gcvP (DK53_2498); dihydrolipoyl dehydrogenase: lpdA (DK53_1116), lpdA (DK53_1846), lpdA (DK53_2681); glycine cleavage system T protein (aminomethyltransferase): gcvT (DK53_2496); glycine cleavage system H protein: gcvH (DK53_2497).
- Glycolate <=> Glyoxylate. Glycolate + NADP+ <=> Glyoxylate + NADPH + H+ (R00465, EC 1.1.1.79). Catalysed by glyoxylate/hydroxypyruvate reductase: DK53_23.
- Glycolate => Glyoxylate. Glycolate + Acceptor <=> Glyoxylate + Reduced acceptor (R00476, EC 1.1.99.14). Catalysed by glycolate dehydrogenase FAD-linked subunit: DK53_2963; glycolate dehydrogenase FAD-binding subunit: DK53_2962; glycolate dehydrogenase iron-sulfur subunit: DK53_2961.
- Glycolate <=> Glyoxylate. Glycolate + NAD+ <=> Glyoxylate + NADH + H+ (R00717, EC 1.1.1.26). Catalysed by glyoxylate reductase: DK53_10.
- L-Glutamate => L-Glutamine. ATP + L-Glutamate + Ammonia <=> ADP + Orthophosphate + L-Glutamine (R00253, EC 6.3.1.2). Catalysed by glutamine synthetase: DK53_2460, DK53_2491, glnA (DK53_992).
- D-Glycerate => 2-Phospho-D-glycerate. D-Glycerate + ATP <=> 2-Phospho-D-glycerate + ADP (R08572, EC 2.7.1.165). Catalysed by glycerate 2-kinase: DK53_391.
- Acetate => Acetyl-CoA. ATP + Acetate + CoA <=> AMP + Diphosphate + Acetyl-CoA (R00235, EC 6.2.1.1). Catalysed by acetyl-CoA synthetase: DK53_2750, acs (DK53_1743).
- 4-Hydroxy-2-oxoglutarate <=> Pyruvate + Glyoxylate (R00470, EC 4.1.3.42). Catalysed by 2-dehydro-3-deoxyphosphogluconate aldolase / (4S)-4-hydroxy-2-oxoglutarate aldolase: eda (DK53_3050).
- N-Formylderivatives => Formate. N-Formyl-L-glutamate + H2O <=> Formate + L-Glutamate (R00525, EC 3.5.1.68). Catalysed by N-formylglutamate deformylase: hutG (DK53_2307).
- N-Formylderivatives => Formate. 10-Formyltetrahydrofolate + H2O <=> Formate + Tetrahydrofolate (R00944, EC 3.5.1.10). Catalysed by formyltetrahydrofolate deformylase: purU (DK53_2328).

## Modules complete in this genome
- Glyoxylate cycle (M00012)
- Propanoyl-CoA metabolism, propanoyl-CoA => succinyl-CoA (M00741)
- Glycine cleavage system (M00621)
